# Polymyxin Resistance (PW501472)

Organism: Yersinia kristensenii ATCC 33638
Category: Metabolic
Propagated by homology from PW002052

## Summary
UDP-glucuronic acid compound undergoes a NAD dependent reaction through a bifunctional polymyxin resistance protein to produce UDP-Beta-L-threo-pentapyranos-4-ulose. This compound then reacts with L-glutamic acid through a UDP-4-amino-4-deoxy-L-arabinose--oxoglutarate aminotransferase to produce an oxoglutaric acid and UDP-4-amino-4-deoxy-beta-L-arabinopyranose The latter compound interacts with a N10-formyl-tetrahydrofolate through a bifunctional polymyxin resistance protein ArnA, resulting in a tetrahydrofolate, a hydrogen ion and a UDP-4-deoxy-4-formamido-beta-L-arabinopyranose, which in turn reacts with a product of the methylerythritol phosphate and polysoprenoid biosynthesis pathway, di-trans,octa-cis-undecaprenyl phosphate to produce a 4-deoxy-4-formamido-alpha-L-arabinopyranosyl ditrans, octacis-undecaprenyl phosphate. The compound 4-deoxy-4-formamido-alpha-L-arabinopyranosyl ditrans, octacis-undecaprenyl phosphate hypothetically reacts with water and results in the release of a formic acid and 4-amino-4-deoxy-α-L-arabinopyranosyl ditrans,octacis-undecaprenyl phosphate which in turn reacts with a KDO2-lipid A through a 4-amino-4-deoxy-L-arabinose transferase resulting in the release of a di-trans,octa-cis-undecaprenyl phosphate and a L-Ara4N-modified KDO2-Lipid A